A KEGG organism pathway
Organism: Marnyiella aurantia (Prokaryotes > Bacteria > Bacteroidota > Marnyiella)
Projected from a reference pathway through KEGG orthologs, so not all of it need apply to this organism.
Only part of this genome's gene assignments is listed here.

Reaction sequence 1
(1) D-Glucose 1-phosphate => dTDP-glucose. dTTP + D-Glucose 1-phosphate <=> Diphosphate + dTDP-glucose (R02328, EC 2.7.7.24). Catalysed by glucose-1-phosphate thymidylyltransferase: rfbA (H1R16_08750).
(2) dTDP-glucose => dTDP-4-oxo-6-deoxy-D-glucose. dTDP-glucose <=> dTDP-4-oxo-6-deoxy-D-glucose + H2O (R06513, EC 4.2.1.46). Catalysed by dTDP-glucose 4,6-dehydratase: rfbB (H1R16_08760).
(3) dTDP-4-oxo-6-deoxy-D-glucose <=> dTDP-4-dehydro-beta-L-rhamnose (R06514, EC 5.1.3.13). Catalysed by dTDP-4-dehydrorhamnose 3,5-epimerase: rfbC (H1R16_03950).
(4) dTDP-4-dehydro-beta-L-rhamnose => dTDP-L-rhamnose. dTDP-L-rhamnose + NADP+ <=> dTDP-4-dehydro-beta-L-rhamnose + NADPH + H+ (R02777, EC 1.1.1.133). Catalysed by dTDP-4-dehydrorhamnose reductase: rfbD (H1R16_06560).

Reaction sequence 2 (genes listed for only part of it)
(1) D-Ribulose 5-phosphate => D-Arabinose 5-phosphate. Reaction R01530.
(2) D-Arabinose 5-phosphate => 3-Deoxy-D-manno-octulosonate 8-phosphate. 3-Deoxy-D-manno-octulosonate 8-phosphate + Orthophosphate <=> Phosphoenolpyruvate + D-Arabinose 5-phosphate + H2O (R03254, EC 2.5.1.55). Catalysed by 2-dehydro-3-deoxyphosphooctonate aldolase (KDO 8-P synthase): kdsA (H1R16_01145).
(3) 3-Deoxy-D-manno-octulosonate 8-phosphate => 3-Deoxy-D-manno-octulosonate. 3-Deoxy-D-manno-octulosonate 8-phosphate + H2O <=> 3-Deoxy-D-manno-octulosonate + Orthophosphate (R03350, EC 3.1.3.45). Catalysed by 3-deoxy-D-manno-octulosonate 8-phosphate phosphatase (KDO 8-P phosphatase): H1R16_07560.
(4) 3-Deoxy-D-manno-octulosonate => CMP-3-deoxy-D-manno-octulosonate. CTP + 3-Deoxy-D-manno-octulosonate <=> Diphosphate + CMP-3-deoxy-D-manno-octulosonate (R03351, EC 2.7.7.38). Catalysed by 3-deoxy-manno-octulosonate cytidylyltransferase (CMP-KDO synthetase): kdsB (H1R16_01215).

Reaction sequence 3
(1) UDP-glucose <=> UDP-alpha-D-galactose (R00291, EC 5.1.3.2). Catalysed by UDP-glucose 4-epimerase: galE (H1R16_01485).
(2) UDP-alpha-D-galactose <=> UDP-alpha-D-galactofuranose (R00505, EC 5.4.99.9). Catalysed by UDP-galactopyranose mutase: glf (H1R16_02525).

Reaction sequence 4 (genes listed for only part of it)
(1) D-Fructose 6-phosphate => D-Glucosamine 6-phosphate. L-Glutamine + D-Fructose 6-phosphate <=> L-Glutamate + D-Glucosamine 6-phosphate (R00768, EC 2.6.1.16). Catalysed by glutamine---fructose-6-phosphate transaminase (isomerizing): glmS (H1R16_10555).
(2) D-Glucosamine 6-phosphate => alpha-D-Glucosamine 1-phosphate. Reaction R02060.
(3) alpha-D-Glucosamine 1-phosphate => N-Acetyl-alpha-D-glucosamine 1-phosphate. Reaction R05332.
(4) N-Acetyl-alpha-D-glucosamine 1-phosphate => UDP-N-acetyl-alpha-D-glucosamine. Reaction R00416.
(5) UDP-N-acetyl-alpha-D-glucosamine => UDP-N-acetyl-3-(1-carboxyvinyl)-D-glucosamine. Phosphoenolpyruvate + UDP-N-acetyl-alpha-D-glucosamine <=> UDP-N-acetyl-3-(1-carboxyvinyl)-D-glucosamine + Orthophosphate (R00660, EC 2.5.1.7). Catalysed by UDP-N-acetylglucosamine 1-carboxyvinyltransferase: murA (H1R16_04650).
(6) UDP-N-acetyl-3-(1-carboxyvinyl)-D-glucosamine => UDP-N-acetylmuramate. UDP-N-acetylmuramate + NAD+ <=> UDP-N-acetyl-3-(1-carboxyvinyl)-D-glucosamine + NADH + H+ (R03191, EC 1.3.1.98). Catalysed by UDP-N-acetylmuramate dehydrogenase: murB (H1R16_04905). Alternatively: UDP-N-acetylmuramate + NADP+ <=> UDP-N-acetyl-3-(1-carboxyvinyl)-D-glucosamine + NADPH + H+ (R03192, EC 1.3.1.98). Catalysed by UDP-N-acetylmuramate dehydrogenase: murB.

Reaction sequence 5 (genes listed for only part of it)
(1) alpha-D-Glucose => alpha-D-Glucose 6-phosphate. ATP + alpha-D-Glucose <=> ADP + alpha-D-Glucose 6-phosphate (R01786, EC 2.7.1.2). Catalysed by glucokinase: H1R16_03735; glucokinase: H1R16_07200.
(2) alpha-D-Glucose 6-phosphate => D-Glucose 1-phosphate. D-Glucose 1-phosphate <=> alpha-D-Glucose 6-phosphate (R00959, EC 5.4.2.2). Catalysed by phosphoglucomutase: H1R16_01220.
(3) D-Glucose 1-phosphate => UDP-glucose. Reaction R00289.

Reaction sequence 6 (genes listed for only part of it)
(1) UDP-N-acetyl-alpha-D-glucosamine => UDP-N-acetyl-2-amino-2-deoxy-D-glucuronate. Reaction R00421.
(2) UDP-N-acetyl-2-amino-2-deoxy-D-glucuronate <=> UDP-N-acetyl-D-galactosaminuronic acid (R08706, EC 5.1.3.45). Catalysed by UDP-N-acetylglucosamine/UDP-N-acetyl-alpha-D-glucosaminouronate 4-epimerase: H1R16_04205.
(3) From the substrate of step 1: UDP-N-acetyl-alpha-D-glucosamine <=> UDP-N-acetyl-D-galactosamine (R00418, EC 5.1.3.7). Catalysed by UDP-N-acetylglucosamine/UDP-N-acetyl-alpha-D-glucosaminouronate 4-epimerase: H1R16_04205.
(4) UDP-N-acetyl-D-galactosamine => UDP-N-acetyl-D-galactosaminuronic acid. Reaction R06894.

Further reactions
  D-Mannose 6-phosphate <=> D-Mannose 1-phosphate (R01818, EC 5.4.2.8). Catalysed by phosphomannomutase: glmM (H1R16_07635).
  UDP-2-acetamido-2,6-dideoxy-beta-L-talose <=> UDP-N-acetyl-beta-L-fucosamine (R10676, EC 5.1.3.28). Catalysed by UDP-N-acetyl-L-fucosamine synthase: wecB (H1R16_04175).
  UDP-N-acetyl-alpha-D-glucosamine <=> UDP-N-acetyl-D-mannosamine (R00420, EC 5.1.3.14). Catalysed by UDP-N-acetylglucosamine 2-epimerase (non-hydrolysing): wecB (H1R16_03995).
  alpha-D-Glucose 6-phosphate <=> D-Fructose 6-phosphate (R13199, EC 5.3.1.9). Catalysed by glucose-6-phosphate isomerase: pgi (H1R16_08455).
  UDP-L-arabinose <=> UDP-L-arabinofuranose (R09009, EC 5.4.99.9). Catalysed by UDP-galactopyranose mutase: glf.

The pathway described above: Biosynthesis of nucleotide sugars - Marnyiella aurantia
KEGG pathway cbau01250
Class: Pathway map

Modules complete in this genome
  CMP-KDO biosynthesis, ribulose-5P => CMP-KDO (M00063)
  dTDP-L-Rha biosynthesis, Glc-1P => dTDP-L-Rha (M00793)
  UDP-Galf biosynthesis, UDP-Glc => UDP-Galf (M01004)
  GDP-Man biosynthesis, Fru-6P => GDP-Man (M01000)
